Vitamin B6 metabolism in Helicobacter pylori GAM260BSi
Subsystem of AGORA2 Helicobacter pylori GAM260BSi, a genome-scale metabolic model of Helicobacter pylori GAM260BSi, version 2.01. It holds 12 reactions and 13 genes.
Reactions are grouped by the subsystem they have in other AGORA2 strains.

- D-Erythrose 4-phosphate + H2O + NAD+ <=> 4-Phospho-D-erythronate + 2 H+ + NADH in the cytoplasm. Erythrose 4-phosphate dehydrogenase (EC 1.2.1.72), encoded by 1159046.3.953.peg or 1159046.3.968.peg. MetaNetX MNXR1822.
- 4-Phospho-D-erythronate + NAD+ <=> H+ + NADH + 2-Oxo-3-hydroxy-4-phosphobutanoate in the cytoplasm. Erythronate 4-phosphate (4per) dehydrogenase (EC 1.1.1.290), encoded by 1159046.3.1445_4.peg or 1159046.3.392_4.peg. MetaNetX MNXR4160.
- L-glutamate + 2-Oxo-3-hydroxy-4-phosphobutanoate <=> 2-Oxoglutarate + O-Phospho-4-hydroxy-L-threonine in the cytoplasm. O-Phospho-4-hydroxy-L-threonine:2-oxoglutarate aminotransferase (EC 2.6.1.52), encoded by 1159046.3.643.peg. MetaNetX MNXR32039.
- H2O + O-Phospho-4-hydroxy-L-threonine => 4-Hydroxy-L-threonine + phosphate in the cytoplasm. 4-Hydroxy-L-threonine synthase (EC 4.2.3.1), encoded by HMPREF1418_RS05370 or WP_001954530.1. MetaNetX MNXR239.
- NAD+ + O-Phospho-4-hydroxy-L-threonine <=> 2-Amino-3-oxo-4-phosphonooxybutyrate + H+ + NADH in the cytoplasm. NAD-dependent threonine 4-phosphate dehydrogenase (EC 1.1.1.262), encoded by 1159046.3.840_6.peg. MetaNetX MNXR85368.
- 2-Amino-3-oxo-4-phosphonooxybutyrate + H+ => 3-Amino-2-oxopropyl phosphate + CO2 in the cytoplasm. 4-hydroxythreonine-4-phosphate dehydrogenase (EC 1.1.1.262), encoded by WP_001955294.1 or HMPREF1418_RS09565. MetaNetX MNXR85587.
- 3-Amino-2-oxopropyl phosphate + 1-deoxy-D-xylulose 5-phosphate => 2 H2O + H+ + Pyridoxine 5-phosphate + phosphate in the cytoplasm. pyridoxine 5-phosphate synthase (EC 2.6.99.2), encoded by 1159046.3.841.peg. MetaNetX MNXR8716.
- NAD+ + O-Phospho-4-hydroxy-L-threonine <=> 3-Amino-2-oxopropyl phosphate + CO2 + NADH in the cytoplasm. 4-(phosphonooxy)threonine:NAD oxidoreductase, encoded by WP_001955294.1 or HMPREF1418_RS09565.
- Glyceraldehyde 3-phosphate + L-glutamine + D-ribulose 5-phosphate(2-) => L-glutamate + 3 H2O + H+ + phosphate + Pyridoxal 5-phosphate in the cytoplasm. Pyridoxine biosynthesis glutamine amidotransferase (EC 2.4.2.-), no gene assigned. MetaNetX MNXR79873.
- ATP + Pyridoxamine => ADP + H+ + Pyridoxamine 5-phosphate in the cytoplasm. Pyridoxamine Kinase (EC 2.7.1.35), encoded by HMPREF1418_RS04720 or WP_025450311.1. Rhea 25107; KEGG R02493; MetaNetX MNXR103357.
- ATP + Pyridoxal => ADP + H+ + Pyridoxal 5-phosphate in the cytoplasm. Pyridoxal Kinase (EC 2.7.1.35), encoded by HMPREF1418_RS04720 or WP_025450311.1. Rhea 10227; KEGG R00174; MetaNetX MNXR103361.
- ATP + Pyridoxine => ADP + H+ + Pyridoxine 5-phosphate in the cytoplasm. Pyridoxine Kinase (EC 2.7.1.35), encoded by HMPREF1418_RS04720 or WP_025450311.1. Rhea 25111; KEGG R01909; MetaNetX MNXR103362.